One subsystem of Path2Models BMID000000140361, a genome-scale metabolic model of Leptospira interrogans serogroup Icterohaemorrhagiae serovar copenhageni (strain Fiocruz L1-130): 7 reactions and 21 genes.
The model assigns no subsystems; reactions are grouped by the KEGG pathway of their KEGG reaction, so a group may be only a fragment of its pathway. Arrows are two-way because the pipeline did not curate directions.

reaction | equation | compartment | EC | gene rule | PMID
ATP:D-glucose 6-phosphotransferase | H(+) + beta-D-glucose 6-phosphate(2-) + ADP <=> ATP + D-glucopyranose | intracellular | 2.7.1.1, 2.7.1.2 | LIC_RS11820 | -
dTDP-6-deoxy-L-talose:NADP+ 4-oxidoreductase | H(+) + dTDP-4-dehydro-6-deoxy-L-mannose(2-) + NADPH <=> NADP(+) + dTDP-6-deoxy-beta-L-mannose | intracellular | 1.1.1.133, 1.1.1.134 | rfbD or MetaCyc_GHQI_2117_MONOMER | -
dTDP-4-dehydro-6-deoxy-D-glucose 3,5-epimerase | dTDP-4-dehydro-6-deoxy-L-mannose(2-) <=> dTDP-4-dehydro-6-deoxy-alpha-D-glucose | intracellular | 5.1.3.13 | rfbC or LIC_RS10980 or MetaCyc_GHQI_2118_MONOMER or MetaCyc_GHQI_3400_MONOMER | -
dTDPglucose 4,6-hydro-lyase | H2O + dTDP-4-dehydro-6-deoxy-alpha-D-glucose <=> dTDP-alpha-D-glucose | intracellular | 4.2.1.46 | rfbB or MetaCyc_GHQI_45_MONOMER or MetaCyc_GHQI_2116_MONOMER | -
dTTP:alpha-D-glucose-1-phosphate thymidylyltransferase | H(+) + diphosphate(3-) + dTDP-alpha-D-glucose <=> H(+) + dTTP(3-) + alpha-D-glucose 1-phosphate(2-) | intracellular | 2.7.7.24, 2.7.7.33 | LIC_RS02315 or rfbA or MetaCyc_GHQI_443_MONOMER or MetaCyc_GHQI_2115_MONOMER | -
1D-myo-inositol-3-phosphate lyase (isomerizing) | beta-D-glucose 6-phosphate(2-) <=> 1D-myo-inositol 3-phosphate(2-) | intracellular | 5.5.1.4 | - | -
1D-myo-Inositol 3-phosphate phosphohydrolase | H2O + 1D-myo-inositol 3-phosphate(2-) <=> myo-inositol + phosphate | intracellular | 3.1.3.25 | LIC_RS00150 or LIC_RS01035 or LIC_RS08325 or MetaCyc_GHQI_29_MONOMER or MetaCyc_GHQI_198_MONOMER or MetaCyc_GHQI_1623_MONOMER or MetaCyc_GHQI_2148_MONOMER | -

Subsystem: Streptomycin biosynthesis